AGORA 1.03 Streptococcus constellatus subsp. pharyngis SK1060: Pentose and glucuronate interconversions
Organism: Streptococcus constellatus subsp. pharyngis SK1060
6 reactions and 6 genes.

- L-arabinitol + NADP+ ⇌ L-arabinose + H+ + NADPH in the cytosol. L-arabinitol:NADP oxidoreductase, encoded by g.23362.CDS.85.
- L-arabinose ⇌ L-Ribulose in the cytosol. L-arabinose isomerase (EC 5.3.1.4, 5.3.1.5), encoded by g.23362.CDS.1676.
- 2-Dehydro-3-deoxy-D-gluconate + ATP → 2-Dehydro-3-deoxy-D-gluconate 6-phosphate + ADP + H+ in the cytosol. 2-dehydro-3-deoxygluconokinase (EC 2.7.1.178, 2.7.1.45), encoded by 1035184.3.peg.1452.
- L-Ribulose 5-phosphate ⇌ L-Xylulose 5-phosphate in the cytosol. L-ribulose-5-phosphate 3-epimerase, encoded by 1035184.3.peg.2186.
- L-Ribulose 5-phosphate ⇌ D-xylulose 5-phosphate(2-) in the cytosol. L-ribulose-phosphate 4-epimerase (EC 5.1.3.4), encoded by g.23362.CDS.1072.
- aldehydo-D-xylose ⇌ D-xylulose in the cytosol. xylose isomerase (EC 5.3.1.5), encoded by g.23362.CDS.2194.